Sphingomonas_sp__Leaf34_SEED_model (roschlec/phdproject): Reactions with no subsystem (part 3 of 3)
Organism: Sphingomonas sp. Leaf34
360 reactions and 308 genes.

230. S-adenosylmethione:2-demthylmenaquinone methyltransferase (menaquinone 7) (rxn13661_c0)
   S-Adenosyl-homocysteine + Menaquinone 7 + H+ → 2dmmq7 + S-Adenosyl-L-methionine  (cytosol_0)
   Genes: unknown gene

231. Biotin synthase (rxn08180_c0), EC 2.8.1.6
   S-Adenosyl-L-methionine + S + Dethiobiotin → L-Methionine + H+ + BIOT + 5'-Deoxyadenosine  (cytosol_0)
   Genes: fig|1736216.4.peg.3325

232. 1 4 dihydroxy 2 naphthoate octaprenyltransferase (rxn05267_c0)
   2dmmq7 + CO2 + NADH + PPi + H+ → all-trans-Heptaprenyl diphosphate + NAD + 1-4-Dihydroxy-2-naphthoate  (cytosol_0)
   Genes: unknown gene

233. rxn12008 (rxn12008_c0), EC 2.5.1.-
   Isopentenyldiphosphate + all-trans-Heptaprenyl diphosphate → PPi + H+ + Farnesylfarnesylgeraniol  (cytosol_0)
   Genes: fig|1736216.4.peg.476 or fig|1736216.4.peg.651

234. NADH dehydrogenase (menaquinone-8 & 0 protons) (rxn08971_c0), EC 1.6.5.3
   NADH + H+ + Menaquinone 8 → NAD + Menaquinol 8  (cytosol_0)
   Genes: fig|1736216.4.peg.1638 or fig|1736216.4.peg.423

235. dihydroorotic acid (menaquinone-8) (rxn08336_c0), EC 1.3.3.1
   S-Dihydroorotate + Menaquinone 8 → Orotate + Menaquinol 8  (cytosol_0)
   Genes: fig|1736216.4.peg.2018

236. Malate dehydrogenase (menaquinone 8 as acceptor) (rxn08901_c0), EC 1.1.99.16
   L-Malate + Menaquinone 8 → Oxaloacetate + Menaquinol 8  (cytosol_0)
   Genes: fig|1736216.4.peg.1386

237. L-Lactate dehydrogenase (menaquinone) (rxn08793_c0), EC 1.1.2.3
   L-Lactate + Menaquinone 8 → Pyruvate + Menaquinol 8  (cytosol_0)
   Genes: fig|1736216.4.peg.1531

238. D-Amino acid dehydrogenase (rxn08291_c0), EC 1.4.99.1
   H2O + FAD + H+ + D-Alanine ⇌ NH3 + Pyruvate + FADH2  (cytosol_0)
   Genes: fig|1736216.4.peg.2403

239. 2-Acetolactate pyruvate-lyase (carboxylating) (rxn02185_c0), EC 2.2.1.6
   TPP + ALCTT ⇌ Pyruvate + 2-Hydroxyethyl-ThPP  (cytosol_0)
   Genes: fig|1736216.4.peg.115 and (fig|1736216.4.peg.2503 or fig|1736216.4.peg.114)

240. (S)-2-Aceto-2-hydroxybutanoate pyruvate-lyase (carboxylating) (rxn03194_c0), EC 2.2.1.6
   2-Oxobutyrate + 2-Hydroxyethyl-ThPP ⇌ TPP + 2-Aceto-2-hydroxybutanoate  (cytosol_0)
   Genes: fig|1736216.4.peg.115 and (fig|1736216.4.peg.2503 or fig|1736216.4.peg.114)

241. glycerol-3-phosphate acyltransferase (C14:0) (rxn08547_c0), EC 2.3.1.15
   Glycerol-3-phosphate + Myristoyl-ACP → ACP + 1-tetradecanoyl-sn-glycerol 3-phosphate  (cytosol_0)
   Genes: fig|1736216.4.peg.3293 and fig|1736216.4.peg.3392

242. glycerol-3-phosphate acyltransferase (C18:1) (rxn08552_c0), EC 2.3.1.15
   2 H+ + Glycerol-3-phosphate + Octadecenoyl-ACP → ACP + 1-octadec-11-enoyl-sn-glycerol 3-phosphate  (cytosol_0)
   Genes: fig|1736216.4.peg.3392 and fig|1736216.4.peg.3293

243. 1-octadec-7-enoyl-sn-glycerol 3-phosphate O-acyltransferase (n-C18:1) (rxn08089_c0), EC 2.3.1.51
   H+ + Octadecenoyl-ACP + 1-octadec-11-enoyl-sn-glycerol 3-phosphate → ACP + 1,2-dioctadec-11-enoyl-sn-glycerol 3-phosphate  (cytosol_0)
   Genes: fig|1736216.4.peg.991 or fig|1736216.4.peg.296 or fig|1736216.4.peg.2313 or fig|1736216.4.peg.2541

244. CDP-diacylglycerol synthetase (n-C18:1) (rxn08312_c0), EC 2.7.7.41
   CTP + 1,2-dioctadec-11-enoyl-sn-glycerol 3-phosphate ⇌ PPi + H+ + CDP-1,2-dioctadec-11-enoylglycerol  (cytosol_0)
   Genes: fig|1736216.4.peg.2837

245. Phosphatidylserine syntase (n-C18:1) (rxn09211_c0), EC 2.7.8.8
   L-Serine + CDP-1,2-dioctadec-11-enoylglycerol → CMP + 2 H+ + phosphatidylserine dioctadec-11-enoyl  (cytosol_0)
   Genes: fig|1736216.4.peg.2843

246. Phosphatidylserine decarboxylase (n-C18:1) (rxn09203_c0), EC 4.1.1.65
   2 H+ + phosphatidylserine dioctadec-11-enoyl ⇌ CO2 + phosphatidylethanolamine dioctadec-11-enoyl  (cytosol_0)
   Genes: fig|1736216.4.peg.2844 or fig|1736216.4.peg.3235

247. Phosphatidylglycerol synthase (n-C14:1) (rxn09110_c0), EC 2.7.8.5
   Glycerol-3-phosphate + CDP-1,2-ditetradec-7-enoylglycerol ⇌ CMP + Phosphatidylglycerophosphate ditetradec-7-enoyl  (cytosol_0)
   Genes: fig|1736216.4.peg.2542

248. glycerol-3-phosphate acyltransferase (C14:1) (rxn08548_c0), EC 2.3.1.15
   2 H+ + Glycerol-3-phosphate + Tetradecenoyl-ACP → ACP + 1-tetradec-7-enoyl-sn-glycerol 3-phosphate  (cytosol_0)
   Genes: fig|1736216.4.peg.3392 and fig|1736216.4.peg.3293

249. 1-tetradec-7-enoyl-sn-glycerol 3-phosphate O-acyltransferase (n-C14:1) (rxn08085_c0), EC 2.3.1.51
   H+ + Tetradecenoyl-ACP + 1-tetradec-7-enoyl-sn-glycerol 3-phosphate → ACP + 1,2-ditetradec-7-enoyl-sn-glycerol 3-phosphate  (cytosol_0)
   Genes: fig|1736216.4.peg.2541 or fig|1736216.4.peg.2313 or fig|1736216.4.peg.296 or fig|1736216.4.peg.991

250. CDP-diacylglycerol synthetase (n-C14:1) (rxn08308_c0), EC 2.7.7.41
   CTP + 1,2-ditetradec-7-enoyl-sn-glycerol 3-phosphate ⇌ PPi + H+ + CDP-1,2-ditetradec-7-enoylglycerol  (cytosol_0)
   Genes: fig|1736216.4.peg.2837

251. Phosphatidylserine syntase (n-C14:1) (rxn09207_c0), EC 2.7.8.8
   L-Serine + CDP-1,2-ditetradec-7-enoylglycerol → CMP + 2 H+ + phosphatidylserine ditetradec-7-enoyl  (cytosol_0)
   Genes: fig|1736216.4.peg.2843

252. Phosphatidylserine decarboxylase (n-C14:1) (rxn09199_c0), EC 4.1.1.65
   2 H+ + phosphatidylserine ditetradec-7-enoyl ⇌ CO2 + phosphatidylethanolamine ditetradec-7-enoyl  (cytosol_0)
   Genes: fig|1736216.4.peg.2844 or fig|1736216.4.peg.3235

253. glycerol 3 phosphate acyl coa acyltransferase 16 0 (rxn10202_c0), EC 2.3.1.15
   H+ + Glycerol-3-phosphate + Palmitoyl-CoA → CoA + 1-hexadecanoyl-sn-glycerol 3-phosphate  (cytosol_0)
   Genes: fig|1736216.4.peg.3392 and fig|1736216.4.peg.3293

254. 1-hexadecanoyl-sn-glycerol 3-phosphate O-acyltransferase (n-C16:0) (rxn08086_c0), EC 2.3.1.51
   H+ + Palmitoyl-ACP + 1-hexadecanoyl-sn-glycerol 3-phosphate → ACP + 1,2-dihexadecanoyl-sn-glycerol 3-phosphate  (cytosol_0)
   Genes: fig|1736216.4.peg.991 or fig|1736216.4.peg.2313 or fig|1736216.4.peg.2541 or fig|1736216.4.peg.296

255. CDP-diacylglycerol synthetase (n-C16:0) (rxn08309_c0), EC 2.7.7.41
   CTP + 1,2-dihexadecanoyl-sn-glycerol 3-phosphate ⇌ PPi + H+ + CDP-1,2-dihexadecanoylglycerol  (cytosol_0)
   Genes: fig|1736216.4.peg.2837

256. Phosphatidylserine syntase (n-C16:0) (rxn09208_c0), EC 2.7.8.8
   L-Serine + CDP-1,2-dihexadecanoylglycerol → CMP + 2 H+ + phosphatidylserine dihexadecanoyl  (cytosol_0)
   Genes: fig|1736216.4.peg.2843

257. Phosphatidylserine decarboxylase (n-C16:0) (rxn09200_c0), EC 4.1.1.65
   2 H+ + phosphatidylserine dihexadecanoyl ⇌ CO2 + phosphatidylethanolamine dihexadecanoyl  (cytosol_0)
   Genes: fig|1736216.4.peg.2844 or fig|1736216.4.peg.3235

258. palmitoyl-1-acylglycerol-3-phosphate O-acyltransferase (rxn10211_c0), EC 2.3.1.51
   Palmitoyl-CoA + 1-hexadecanoyl-sn-glycerol 3-phosphate → CoA + 1,2-dihexadecanoyl-sn-glycerol 3-phosphate  (cytosol_0)
   Genes: fig|1736216.4.peg.991 or fig|1736216.4.peg.296 or fig|1736216.4.peg.2313 or fig|1736216.4.peg.2541

259. glycerol-3-phosphate acyltransferase (C16:1) (rxn08550_c0), EC 2.3.1.15
   2 H+ + Glycerol-3-phosphate + Hexadecenoyl-ACP → ACP + 1-hexadec-9-enoyl-sn-glycerol 3-phosphate  (cytosol_0)
   Genes: fig|1736216.4.peg.3293 and fig|1736216.4.peg.3392

260. 1-hexadec-7-enoyl-sn-glycerol 3-phosphate O-acyltransferase (n-C16:1) (rxn08087_c0), EC 2.3.1.51
   H+ + Hexadecenoyl-ACP + 1-hexadec-9-enoyl-sn-glycerol 3-phosphate → ACP + 1,2-dihexadec-9-enoyl-sn-glycerol 3-phosphate  (cytosol_0)
   Genes: fig|1736216.4.peg.296 or fig|1736216.4.peg.2313 or fig|1736216.4.peg.2541 or fig|1736216.4.peg.991

261. CDP-diacylglycerol synthetase (n-C16:1) (rxn08310_c0), EC 2.7.7.41
   CTP + 1,2-dihexadec-9-enoyl-sn-glycerol 3-phosphate ⇌ PPi + H+ + CDP-1,2-dihexadec-9-enoylglycerol  (cytosol_0)
   Genes: fig|1736216.4.peg.2837

262. Phosphatidylserine syntase (n-C16:1) (rxn09209_c0), EC 2.7.8.8
   L-Serine + CDP-1,2-dihexadec-9-enoylglycerol → CMP + 2 H+ + phosphatidylserine dihexadec-9-enoyl  (cytosol_0)
   Genes: fig|1736216.4.peg.2843

263. Phosphatidylserine decarboxylase (n-C16:1) (rxn09201_c0), EC 4.1.1.65
   2 H+ + phosphatidylserine dihexadec-9-enoyl ⇌ CO2 + phosphatidylethanolamine dihexadec-9enoyl  (cytosol_0)
   Genes: fig|1736216.4.peg.3235 or fig|1736216.4.peg.2844

264. Phosphatidylglycerol synthase (n-C16:1) (rxn09112_c0), EC 2.7.8.5
   Glycerol-3-phosphate + CDP-1,2-dihexadec-9-enoylglycerol ⇌ CMP + Phosphatidylglycerophosphate dihexadec-9-enoyl  (cytosol_0)
   Genes: fig|1736216.4.peg.2542

265. glycerol-3-phosphate acyltransferase (C16:0) (rxn08549_c0), EC 2.3.1.15
   2 H+ + Glycerol-3-phosphate + Palmitoyl-ACP → ACP + 1-hexadecanoyl-sn-glycerol 3-phosphate  (cytosol_0)
   Genes: fig|1736216.4.peg.3293 and fig|1736216.4.peg.3392

266. FMNH2-dependent monooxygenase (sulfoacetate) (rxn08471_c0)
   O2 + FMNH2 + Sulfoacetate → H2O + Glyoxalate + FMN + H+ + Sulfite  (cytosol_0)
   Genes: fig|1736216.4.peg.2081

267. aldehyde dehydrogenase (glyoxylate, NAD) (rxn05734_c0)
   H2O + NAD + Glyoxalate ⇌ NADH + 2 H+ + Oxalate  (cytosol_0)
   Genes: fig|1736216.4.peg.2365 or fig|1736216.4.peg.2344

268. 2C methyl D erythritol 2 4 cyclodiphosphate dehydratase (rxn05293_c0)
   NADH + H+ + 2-C-methyl-D-erythritol2-4-cyclodiphosphate → H2O + NAD + 1-Hydroxy-2-methyl-2-butenyl 4-diphosphate  (cytosol_0)
   Genes: fig|1736216.4.peg.1074

269. rxn02687 (rxn02687_c0), EC 1.1.1.379, 1.2.1.-
   NAD + (R)-Mandelate ⇌ NADH + H+ + Benzoylformate  (cytosol_0)
   Genes: fig|1736216.4.peg.1790

270. reduced riboflavin NAD oxidoreductase (rxn08521_c0), EC 1.5.1.30, 1.5.1.41
   NADH + 2 H+ + Riboflavin ⇌ NAD + Reduced riboflavin  (cytosol_0)
   Genes: fig|1736216.4.peg.743

271. NAD kinase (dTTP) (rxn10060_c0), EC 2.7.1.23
   NAD + TTP ⇌ NADP + H+ + dTDP  (cytosol_0)
   Genes: fig|1736216.4.peg.2722

272. methionyl aminopeptidase (rxn12638_c0)
   H2O + gly-pro-L → Glycine + L-Proline  (cytosol_0)
   Genes: fig|1736216.4.peg.2479 or fig|1736216.4.peg.1308 or fig|1736216.4.peg.712 or fig|1736216.4.peg.3344 or fig|1736216.4.peg.1804 or fig|1736216.4.peg.3344

273. (S)-2-methylbutanoyl-CoA:oxygen 2,3-oxidoreductase (rxn02268_c0), EC 1.3.99.2
   O2 + 2 2-Methylbutyryl-CoA → 2 H2O + 2 Tiglyl-CoA  (cytosol_0)
   Genes: fig|1736216.4.peg.2346 or fig|1736216.4.peg.3066 or fig|1736216.4.peg.1536

274. FACOAL150(anteiso) (rxn05248_c0), EC 6.2.1.3
   ATP + CoA + fa4 → PPi + AMP + fa4coa  (cytosol_0)
   Genes: fig|1736216.4.peg.288 or fig|1736216.4.peg.724 or fig|1736216.4.peg.2200 or fig|1736216.4.peg.1893 or fig|1736216.4.peg.2348 or fig|1736216.4.peg.1972

275. Precorrin 3A + Oxygen <=> Precorrin 3B (rxn11545_c0)
   0.5 O2 + H+ + Precorrin 3A ⇌ Precorrin 3B  (cytosol_0)
   Genes: fig|1736216.4.peg.1454

276. lactate oxidation (rxn08792_c0), EC 1.1.2.3
   L-Lactate + Ubiquinone-8 → Pyruvate + Ubiquinol-8  (cytosol_0)
   Genes: fig|1736216.4.peg.1531

277. Biuret amidohydrolase (rxn03848_c0), EC 3.5.1.84
   H2O + H+ + Biuret ⇌ CO2 + NH3 + Urea  (cytosol_0)
   Genes: fig|1736216.4.peg.2444

278. D ribose aldose ketose isomerase (rxn00798_c0), EC 5.3.1.20
   D-Ribose ⇌ D-Ribulose  (cytosol_0)
   Genes: fig|1736216.4.peg.13

279. NCAIR synthetase and NCAIR mutase (rxn05229_c0)
   ATP + H2CO3 + AIR → ADP + Phosphate + H+ + 5'-Phosphoribosyl-4-carboxy-5-aminoimidazole  (cytosol_0)
   Genes: fig|1736216.4.peg.928 and fig|1736216.4.peg.929

280. FMN-dependent monooxygenase (hexanesulfonate) (rxn10067_c0)
   O2 + FMNH2 + hexanesulfonate → H2O + FMN + H+ + Sulfite + hexanal  (cytosol_0)
   Genes: fig|1736216.4.peg.2081

281. 14-methyl-trans-pentadec-2-enoyl-ACP:NAD+ oxidoreductase (A-specific) (rxn05450_c0), EC 1.3.1.0
   NADH + H+ + 14-methyl-trans-pentadec-2-enoyl-ACP → NAD + 14-methyl-pentadecanoyl-ACP  (cytosol_0)
   Genes: fig|1736216.4.peg.3153

282. 4-amino-5-hydroxymethyl-2-methylpyrimidine synthetase (rxn09997_c0)
   H2O + AIR ⇌ 0.5 O2 + Phosphate + H+ + Glycolaldehyde + Toxopyrimidine  (cytosol_0)
   Genes: fig|1736216.4.peg.3394

283. Undecaprenyl-diphospho-N-acetylmuramoyl-(N-acetylglucosamine)- (rxn03406_c0), EC 6.3.1.2
   ATP + NH3 + Undecaprenyl-diphospho-N-acetylmuramoyl-(N-acetylglucosamine)-L-alanyl-D-glutamyl-L-lysyl-D-alanyl-D-alanine → ADP + Phosphate + H+ + Undecaprenyl-diphospho-N-acetylmuramoyl-(N-acetylglucosamine)-L-alanyl-D-glutaminyl-L-lysyl-D-alanyl-D-alanine  (cytosol_0)
   Genes: fig|1736216.4.peg.1265

284. myo Inositol 1 phosphate synthase (rxn00609_c0)
   Inositol 1-phosphate ⇌ D-glucose-6-phosphate  (cytosol_0)
   Genes: fig|1736216.4.peg.137

285. 10-methyl-trans-undec-2-enoyl-ACP:NAD+ oxidoreductase (A-specific) (rxn05448_c0), EC 1.3.1.0
   NADH + H+ + 10-methyl-trans-undec-2-enoyl-ACP → NAD + 10-methyl-undecanoyl-ACP  (cytosol_0)
   Genes: fig|1736216.4.peg.3153

286. 6-methyl-trans-hept-2-enoyl-ACP:NAD+ oxidoreductase (A-specific) (rxn05446_c0), EC 1.3.1.0
   NADH + H+ + 6-methyl-trans-hept-2-enoyl-ACP → NAD + 6-methyl-heptanoyl-ACP  (cytosol_0)
   Genes: fig|1736216.4.peg.3153

287. guanylate kinase (GMP:dATP) (rxn09562_c0)
   H+ + dATP + GMP ⇌ GDP + dADP  (cytosol_0)
   Genes: fig|1736216.4.peg.619

288. rxn03282 (rxn03282_c0), EC 1.1.1.1
   NAD + 5beta-Cholestane-3alpha,7alpha,26-triol ⇌ NADH + H+ + 3alpha,7alpha-Dihydroxy-5beta-cholestan-26-al  (cytosol_0)
   Genes: fig|1736216.4.peg.1737 or fig|1736216.4.peg.2928 or fig|1736216.4.peg.2194 or fig|1736216.4.peg.1234

289. RNA transcription (rxn13784_c0)
   → RNA transcription  (cytosol_0)
   Genes: unknown gene and fig|1736216.4.peg.128 and unknown gene and fig|1736216.4.peg.407 and fig|1736216.4.peg.2217 and fig|1736216.4.peg.2599 and fig|1736216.4.peg.2985 and fig|1736216.4.peg.2172 and unknown genes and fig|1736216.4.peg.2395 and fig|1736216.4.peg.2394 and fig|1736216.4.peg.2175

290. rxn02260 (rxn02260_c0), EC 3.1.2.4, 6.2.1.-
   ADP + Phosphate + 3-Hydroxypropanoyl-CoA ⇌ ATP + CoA + H+ + Hydracrylic acid  (cytosol_0)
   Genes: fig|1736216.4.peg.3065

291. beta-D-mannoside mannohydrolase (rxn14256_c0), EC 3.2.1.25
   H2O + beta-D-Mannoside ⇌ D-Mannose + ROH  (cytosol_0)
   Genes: fig|1736216.4.peg.681

292. alpha-N-arabinofuranosidase (rxn09988_c0), EC 3.2.1.55
   2 H2O + Arabinan → 3 L-Arabinose  (cytosol_0)
   Genes: fig|1736216.4.peg.2797

293. Ferrocytochrome-c:oxygen oxidoreductase (rxn00058_c0), EC 1.7.2.1, 1.9.3.1
   O2 + 4 H+ + 4 Cytochrome c2+ ⇌ 2 H2O + 4 Cytochrome c3+  (cytosol_0)
   Genes: (fig|1736216.4.peg.1141 or fig|1736216.4.peg.3365) or (fig|1736216.4.peg.3366 or fig|1736216.4.peg.1140) or (fig|1736216.4.peg.3371 or fig|1736216.4.peg.1140)

294. thiol-containing-reductant:hydroperoxide oxidoreductase (rxn12013_c0), EC 1.11.1.15
   2 RSH + ROOH ⇌ H2O + Alcohol + R-S-S-R  (cytosol_0)
   Genes: fig|1736216.4.peg.1784

295. Acetyl-CoA:maltose O-acetyltransferase (rxn01133_c0), EC 2.3.1.79
   Acetyl-CoA + Maltose → CoA + Acetyl-maltose  (cytosol_0)
   Genes: fig|1736216.4.peg.180

296. aminopeptidase (rxn12643_c0), EC 3.4.13.18
   H2O + Ala-Leu → L-Alanine + L-Leucine  (cytosol_0)
   Genes: fig|1736216.4.peg.2479 or fig|1736216.4.peg.1308 or fig|1736216.4.peg.712 or fig|1736216.4.peg.3344 or fig|1736216.4.peg.1804 or fig|1736216.4.peg.3344

297. Secondary_alcohol:NAD+ oxidoreductase (rxn05872_c0), EC 1.1.1.1
   NAD + Secondary alcohol ⇌ NADH + H+ + Ketone  (cytosol_0)
   Genes: fig|1736216.4.peg.1737 or fig|1736216.4.peg.2928 or fig|1736216.4.peg.2194 or fig|1736216.4.peg.1234

298. FACOAL170(anteiso) (rxn05251_c0), EC 6.2.1.3
   ATP + CoA + fa12 → PPi + AMP + fa12coa  (cytosol_0)
   Genes: fig|1736216.4.peg.1893 or fig|1736216.4.peg.2348 or fig|1736216.4.peg.1972 or fig|1736216.4.peg.288 or fig|1736216.4.peg.724 or fig|1736216.4.peg.2200

299. 2-octaprenyl-6-methoxyphenol hydroxylase (rxn12224_c0)
   O2 + 2-Octaprenyl-6-methoxyphenol → H2O + 2-Octaprenyl-6-methoxy-1,4-benzoquinone  (cytosol_0)
   Genes: fig|1736216.4.peg.1050

300. Protein biosynthesis (rxn13782_c0)
   → Protein biosynthesis  (cytosol_0)
   Genes: fig|1736216.4.peg.175 and fig|1736216.4.peg.99 and fig|1736216.4.peg.2600 and fig|1736216.4.peg.2751 and fig|1736216.4.peg.45 and fig|1736216.4.peg.30 and fig|1736216.4.peg.2442 and fig|1736216.4.peg.39 and fig|1736216.4.peg.2218 and fig|1736216.4.peg.28 and fig|1736216.4.peg.101 and fig|1736216.4.peg.1246 and fig|1736216.4.peg.2219 and fig|1736216.4.peg.2880 and fig|1736216.4.peg.2967 and fig|1736216.4.peg.44 and fig|1736216.4.peg.3302 and fig|1736216.4.peg.2501 and fig|1736216.4.peg.43 and (fig|1736216.4.peg.100 or fig|1736216.4.peg.1896) and fig|1736216.4.peg.2446 and fig|1736216.4.peg.3264 and fig|1736216.4.peg.35 and fig|1736216.4.peg.3300 and fig|1736216.4.peg.36 and fig|1736216.4.peg.1727 and fig|1736216.4.peg.34 and unknown gene and fig|1736216.4.peg.46 and fig|1736216.4.peg.3303 and fig|1736216.4.peg.51 and fig|1736216.4.peg.1039 and fig|1736216.4.peg.40 and fig|1736216.4.peg.42 and fig|1736216.4.peg.2447 and fig|1736216.4.peg.1852 and fig|1736216.4.peg.2181 and fig|1736216.4.peg.3299 and fig|1736216.4.peg.2210 and fig|1736216.4.peg.3378 and unknown gene and fig|1736216.4.peg.48 and fig|1736216.4.peg.2704 and fig|1736216.4.peg.2422 and fig|1736216.4.peg.41 and fig|1736216.4.peg.37 and fig|1736216.4.peg.2448 and fig|1736216.4.peg.2842 and fig|1736216.4.peg.2750 and fig|1736216.4.peg.538 and fig|1736216.4.peg.52 and fig|1736216.4.peg.2577 and fig|1736216.4.peg.3292 and fig|1736216.4.peg.31 and fig|1736216.4.peg.2578 and fig|1736216.4.peg.2879 and fig|1736216.4.peg.3014 and fig|1736216.4.peg.33 and fig|1736216.4.peg.1086 and fig|1736216.4.peg.38 and fig|1736216.4.peg.1724 and fig|1736216.4.peg.933 and fig|1736216.4.peg.2211 and fig|1736216.4.peg.2216 and fig|1736216.4.peg.2831 and fig|1736216.4.peg.29 and fig|1736216.4.peg.2586 and fig|1736216.4.peg.2174 and fig|1736216.4.peg.1294 and fig|1736216.4.peg.176 and fig|1736216.4.peg.715 and fig|1736216.4.peg.2993 and fig|1736216.4.peg.47 and fig|1736216.4.peg.61 and fig|1736216.4.peg.2588 and unknown gene and fig|1736216.4.peg.32

301. ATP:anthranilate N-adenylyltransferase (rxn00721_c0), EC 2.7.7.55
   ATP + Anthranilate ⇌ PPi + H+ + N-Adenylylanthranilate  (cytosol_0)
   Genes: fig|1736216.4.peg.325

302. FMNH2-dependent monooxygenase (butanesulfonate) (rxn08470_c0), EC 1.14.14.5
   O2 + FMNH2 + butanesulfonate → H2O + FMN + H+ + Sulfite + Butanal  (cytosol_0)
   Genes: fig|1736216.4.peg.2081

303. fatty-acid--CoA ligase (hexadecenoate), peroxisomal (rxn09450_c0)
   ATP + CoA + hexadecenoate → PPi + AMP + Hexadecenoyl-CoA  (cytosol_0)
   Genes: fig|1736216.4.peg.2200 or fig|1736216.4.peg.724 or fig|1736216.4.peg.288 or fig|1736216.4.peg.1893 or fig|1736216.4.peg.2348 or fig|1736216.4.peg.1972

304. UDPglucosamine 4-epimerase (rxn02737_c0), EC 5.1.3.16
   UDP-glucosamine ⇌ UDP-galactosamine  (cytosol_0)
   Genes: fig|1736216.4.peg.776 or fig|1736216.4.peg.2885 or fig|1736216.4.peg.3240

305. teichuronic acid (n=45), unlinked, GalNAc-GlcA repeated (rxn09996_c0)
   45 UDPglucuronate + 45 UDP-N-acetyl-D-galactosamine ⇌ 45 UDP + 45 UMP + teichuronic acid (GlcA + GalNac, 45 repeating unit)  (cytosol_0)
   Genes: unknown gene and fig|1736216.4.peg.439 and unknown genes

306. 2-Acetolactate methylmutase (rxn02187_c0), EC 5.4.99.3
   ALCTT ⇌ 2-Oxo-3-hydroxyisovalerate  (cytosol_0)
   Genes: fig|1736216.4.peg.116

307. ATP:erythritol 4-phosphotransferase (rxn01754_c0), EC 2.7.1.27
   ATP + Phycite ⇌ ADP + D-Erythritol 4-phosphate  (cytosol_0)
   Genes: fig|1736216.4.peg.1196

308. rxn04132 (rxn04132_c0)
   H2O + 5-Hydroxyisourate → CO2 + H+ + (R)-Allantoin  (cytosol_0)
   Genes: unknown gene

309. ATP:protein-L-histidine N(pi)-phosphotransferase (rxn06197_c0), EC 2.7.13.1
   ATP + Protein histidine ⇌ ADP + H+ + Protein N-pros-phosphohistidine  (cytosol_0)
   Genes: fig|1736216.4.peg.1236

310. FACOAL140(ISO) (rxn05247_c0), EC 6.2.1.3
   ATP + CoA + fa1 → PPi + AMP + fa1coa  (cytosol_0)
   Genes: fig|1736216.4.peg.2200 or fig|1736216.4.peg.724 or fig|1736216.4.peg.288 or fig|1736216.4.peg.1893 or fig|1736216.4.peg.1972 or fig|1736216.4.peg.2348

311. Dimethylallyl-diphosphate:aspulvinone-E dimethylallyltransferase (rxn02693_c0), EC 2.5.1.35
   2 DMAPP + Aspulvinone E ⇌ 2 PPi + 2 H+ + Aspulvinone H  (cytosol_0)
   Genes: fig|1736216.4.peg.593

312. rxn06750 (rxn06750_c0), EC 2.4.99.8
   CMP-N-acetylneuraminate + GM2 ⇌ CMP + H+ + GD2  (cytosol_0)
   Genes: fig|1736216.4.peg.476 or fig|1736216.4.peg.651

313. rxn11599 (rxn11599_c0), EC 3.5.2.6
   H+ + Benzylpenicilloic acid ⇌ H2O + Penicillin G  (cytosol_0)
   Genes: fig|1736216.4.peg.2957 or fig|1736216.4.peg.2815 or fig|1736216.4.peg.314

314. FMNH2-dependent monooxygenase (ethanesulfonate) (rxn08469_c0)
   O2 + FMNH2 + ethanesulfonate → H2O + FMN + H+ + Acetaldehyde + Sulfite  (cytosol_0)
   Genes: fig|1736216.4.peg.2081

315. PPTT (rxn03892_c0), EC 2.5.1.-, 2.5.1.33
   Isopentenyldiphosphate + pendp → PPi + H+ + all-trans-Hexaprenyl diphosphate  (cytosol_0)
   Genes: fig|1736216.4.peg.476 or fig|1736216.4.peg.651

316. trans-hexaprenyltranstransferase (rxn03891_c0), EC 2.5.1.-, 2.5.1.30
   Isopentenyldiphosphate + all-trans-Hexaprenyl diphosphate → PPi + H+ + all-trans-Heptaprenyl diphosphate  (cytosol_0)
   Genes: fig|1736216.4.peg.476 or fig|1736216.4.peg.651

317. 4-methyl-trans-pent-2-enoyl-ACP:NAD+ oxidoreductase (A-specific) (rxn05445_c0), EC 1.3.1.0
   NADH + H+ + 4-methyl-trans-pent-2-enoyl-ACP → NAD + 4-methyl-pentanoyl-ACP  (cytosol_0)
   Genes: fig|1736216.4.peg.3153

318. 12-methyl-trans-tridec-2-enoyl-ACP:NAD+ oxidoreductase (A-specific) (rxn05449_c0), EC 1.3.1.0
   NADH + H+ + 12-methyl-trans-tridec-2-enoyl-ACP → NAD + 12-methyl-tridecanoyl-ACP  (cytosol_0)
   Genes: fig|1736216.4.peg.3153

319. [Protein]-L-serine epimerase (rxn06870_c0), EC 5.1.1.16
   Protein serine ⇌ [Protein]-D-serine  (cytosol_0)
   Genes: fig|1736216.4.peg.3391

320. FACOAL170(ISO) (rxn05252_c0), EC 6.2.1.3
   ATP + CoA + fa11 → PPi + AMP + fa11coa  (cytosol_0)
   Genes: fig|1736216.4.peg.2200 or fig|1736216.4.peg.724 or fig|1736216.4.peg.288 or fig|1736216.4.peg.2348 or fig|1736216.4.peg.1893 or fig|1736216.4.peg.1972

321. cyclic 2,3-diphosphoglycerate synthase (rxn02362_c0), EC 4.6.1.-
   ATP + DPG ⇌ ADP + Phosphate + H+ + cDPG  (cytosol_0)
   Genes: fig|1736216.4.peg.1287

322. CMP N acetylneuraminate alpha N acetylneuraminyl 2 3 beta D galactoside alpha 2 8 N acetylneuraminyltransferase (rxn06728_c0), EC 2.4.99.8
   CMP-N-acetylneuraminate + alpha-N-Acetylneuraminyl-2,3-beta-D-galactosyl-R ⇌ CMP + H+ + alpha-N-Acetylneuraminyl-2,8-alpha-N-acetylneuraminyl-2,3-beta-D- galactosyl-R  (cytosol_0)
   Genes: fig|1736216.4.peg.476 or fig|1736216.4.peg.651

323. Acetyl-CoA:chloramphenicol O3-acetyltransferase (rxn02199_c0), EC 2.3.1.28
   Acetyl-CoA + Chloramphenicol ⇌ CoA + Chloramphenicol 3-acetate  (cytosol_0)
   Genes: fig|1736216.4.peg.987

324. S-Methyl-3-phospho-1-thio-D-glycerate phosphohydrolase (rxn03002_c0), EC 3.1.3.14
   H2O + S-Methyl-3-phospho-1-thio-D-glycerate ⇌ Phosphate + H+ + S-Methyl-1-thio-D-glycerate  (cytosol_0)
   Genes: fig|1736216.4.peg.249

325. Lysolecithin 2,3-acylmutase (rxn02391_c0), EC 5.4.1.1
   3-Lysolecithin ⇌ 2-Lysolecithin  (cytosol_0)
   Genes: fig|1736216.4.peg.766

326. FACOAL150(ISO) (rxn05249_c0), EC 6.2.1.3
   ATP + CoA + fa3 → PPi + AMP + fa3coa  (cytosol_0)
   Genes: fig|1736216.4.peg.288 or fig|1736216.4.peg.724 or fig|1736216.4.peg.2200 or fig|1736216.4.peg.1972 or fig|1736216.4.peg.1893 or fig|1736216.4.peg.2348

327. Dihydrolipoamide:NAD+ oxidoreductase (rxn01241_c0), EC 1.8.1.4
   NAD + Dihydrolipoamide ⇌ NADH + H+ + Lipoamide  (cytosol_0)
   Genes: fig|1736216.4.peg.1710 or fig|1736216.4.peg.372 or fig|1736216.4.peg.2664

328. FMNH2-dependent monooxygenase (rxn08467_c0), EC 1.14.14.5
   O2 + FMNH2 + Isethionate → H2O + FMN + H+ + Sulfite + Glycolaldehyde  (cytosol_0)
   Genes: fig|1736216.4.peg.2081

329. 8-methyl-trans-non-2-enoyl-ACP:NAD+ oxidoreductase (A-specific) (rxn05447_c0), EC 1.3.1.0
   NADH + H+ + 8-methyl-trans-non-2-enoyl-ACP → NAD + 8-methyl-nonanoyl-ACP  (cytosol_0)
   Genes: fig|1736216.4.peg.3153

330. Undecaprenyl-diphospho-N-acetylmuramoyl-(N-acetylglucosamine)- (rxn03409_c0), EC 6.3.1.2
   ATP + NH3 + Undecaprenyl-diphospho-N-acetylmuramoyl--N-acetylglucosamine-L-ala-D-glu-meso-2-6-diaminopimeloyl-D-ala-D-ala → ADP + Phosphate + H+ + Undecaprenyl-diphospho-N-acetylmuramoyl-(N-acetylglucosamine)-L-alanyl-D-glutaminyl-meso-2,6-diaminopimeloyl-D-alanyl-D-alanine  (cytosol_0)
   Genes: fig|1736216.4.peg.1265

331. adenylate kinase (Inorganic triphosphate) (rxn10052_c0)
   AMP + Triphosphate ⇌ ADP + PPi  (cytosol_0)
   Genes: fig|1736216.4.peg.26

332. rxn04133 (rxn04133_c0)
   H2O + 5-Hydroxyisourate → CO2 + H+ + Allantoin  (cytosol_0)
   Genes: unknown gene

333. Acetamide amidohydrolase (rxn00231_c0), EC 3.5.1.4
   H2O + Acetamide → NH3 + Acetate  (cytosol_0)
   Genes: fig|1736216.4.peg.2311

334. ATP:D-arabinose 5-phosphotransferase (rxn01148_c0), EC 2.7.1.54
   ATP + D-Arabinose ⇌ ADP + H+ + D-Arabinose5-phosphate  (cytosol_0)
   Genes: fig|1736216.4.peg.3054

335. protein dithiol NADP oxidoreductase (rxn06526_c0), EC 1.8.1.8
   NADP + Protein dithiol ⇌ NADPH + H+ + Protein disulfide  (cytosol_0)
   Genes: fig|1736216.4.peg.1908

336. Cystathionine L-homocysteine-lyase (deaminating) (rxn00950_c0), EC 4.4.1.8
   H2O + Cystathionine → NH3 + Pyruvate + Homocysteine  (cytosol_0)
   Genes: fig|1736216.4.peg.3018

337. trans-Octodec-2-enoyl-ACP:NAD+ oxidoreductase (A-specific) (rxn05464_c0), EC 1.3.1.0
   NADH + H+ + trans-Octodec-2-enoyl-ACP → NAD + Octodecanoyl-ACP  (cytosol_0)
   Genes: fig|1736216.4.peg.3153

338. 2-Methylpropanoyl-CoA:oxygen 2,3-oxidoreductase (rxn01923_c0), EC 1.3.99.2
   O2 + 2 Isobutyryl-CoA → 2 H2O + 2 Methacrylyl-CoA  (cytosol_0)
   Genes: fig|1736216.4.peg.2346 or fig|1736216.4.peg.3066 or fig|1736216.4.peg.1536

339. S-Alkyl-L-cysteine S-oxide alkyl-sulfenate-lyase (rxn06517_c0), EC 4.4.1.4
   S-Alkyl-L-cysteine S-oxide ⇌ Dehydroalanine + Alkyl sulfenate  (cytosol_0)
   Genes: fig|1736216.4.peg.3018

340. fatty-acid--CoA ligase (octadecenoate) (rxn09448_c0)
   ATP + CoA + octadecenoate → PPi + AMP + Octadecenoyl-CoA  (cytosol_0)
   Genes: fig|1736216.4.peg.288 or fig|1736216.4.peg.2200 or fig|1736216.4.peg.724 or fig|1736216.4.peg.1893 or fig|1736216.4.peg.1972 or fig|1736216.4.peg.2348

341. 3-Hydroxy-2-methylpropanoyl-CoA hydrolase (rxn02406_c0), EC 3.1.2.4
   H2O + 3-Hydroxyisobutyryl-CoA ⇌ CoA + 2 H+ + 3-Hydroxyisobutyrate  (cytosol_0)
   Genes: fig|1736216.4.peg.3065

342. 3-Hydroxy-2-methylpropanoate:NAD+ oxidoreductase (rxn01480_c0), EC 1.1.1.31
   NAD + 3-Hydroxyisobutyrate ⇌ NADH + H+ + 3-Oxo-2-methylpropanoate  (cytosol_0)
   Genes: fig|1736216.4.peg.3063 or (fig|1736216.4.peg.1895 or fig|1736216.4.peg.3426 or fig|1736216.4.peg.1767) or fig|1736216.4.peg.3063

343. 2-Methyl-3-oxopropanoate:NAD+ oxidoreductase (CoA-propanoylating) (rxn00671_c0), EC 1.2.1.27
   NAD + CoA + 3-Oxo-2-methylpropanoate ⇌ NADH + CO2 + Propionyl-CoA  (cytosol_0)
   Genes: fig|1736216.4.peg.3069

344. 4-(phosphonooxy)threonine:NAD oxidoreductase (rxn11663_c0), EC 1.1.1.262
   NAD + 4-(Phosphonooxy)-threonine ⇌ NADH + CO2 + 3-Amino-2-oxopropyl phosphate  (cytosol_0)
   Genes: fig|1736216.4.peg.1311

345. LPS heptose kinase I (LPS core synthesis) (rxn08708_c0)
   ATP + heptosyl-heptosyl-kdo2-lipidA → ADP + 4 H+ + phospho-heptosyl-heptosyl-kdo2-lipidA  (cytosol_0)
   Genes: unknown gene

346. heptosyltransferase III (LPS core synthesis) (rxn08712_c0)
   phospho-heptosyl-heptosyl-kdo2-lipidA + ADP-L-glycero-D-manno-heptose → heptosyl-phospho-heptosyl-heptosyl-kdo2-lipidA + ADP  (cytosol_0)
   Genes: unknown gene

347. LPS heptose kinase II (LPS core synthesis) (rxn08709_c0)
   ATP + heptosyl-phospho-heptosyl-heptosyl-kdo2-lipidA → ADP + phospho-heptosyl-phospho-heptosyl-heptosyl-kdo2-lipidA + H+  (cytosol_0)
   Genes: unknown gene

348. 3-deoxy-D-manno-octulosonic acid transferase III (LPS core biosynthesis) (rxn08954_c0)
   CMP-KDO + phospho-heptosyl-phospho-heptosyl-heptosyl-kdo2-lipidA → CMP + kdo-phospho-heptosyl-phospho-heptosyl-heptosyl-kdo2-lipidA + H+  (cytosol_0)
   Genes: unknown gene

349. rhamnosyltransferase I (LPS core biosynthesis) (rxn09225_c0)
   4 H+ + dTDP-rhamnose + kdo-phospho-heptosyl-phospho-heptosyl-heptosyl-kdo2-lipidA → inner core oligosaccharide lipid A + dTDP  (cytosol_0)
   Genes: unknown gene

350. glucosyltransferase I (LPS core synthesis) (rxn08618_c0)
   inner core oligosaccharide lipid A + UDP-glucose → UDP + glucosyl-inner core oligosaccharide lipid A + 4 H+  (cytosol_0)
   Genes: unknown gene

351. galactosyltransferase I (LPS core synthesis) (rxn08583_c0)
   glucosyl-inner core oligosaccharide lipid A + UDP-glucose → galactosyl-glucosyl-inner core oligosaccharide lipid A + UDP  (cytosol_0)
   Genes: unknown gene

352. glucosyltransferase II (LPS core synthesis) (rxn08619_c0)
   UDP-glucose + galactosyl-glucosyl-inner core oligosaccharide lipid A → glucosyl-galactosyl-glucosyl-inner core oligosaccharide lipid A + UDP  (cytosol_0)
   Genes: unknown gene

353. glucosyltransferase III (LPS core synthesis) (rxn08620_c0)
   glucosyl-galactosyl-glucosyl-inner core oligosaccharide lipid A + UDP-glucose → glucosyl-glucosyl-galactosyl-glucosyl-inner core oligosaccharide lipid A + UDP  (cytosol_0)
   Genes: unknown gene

354. heptosyltransferase IV (LPS core synthesis) (rxn08713_c0)
   ADP-L-glycero-D-manno-heptose + glucosyl-glucosyl-galactosyl-glucosyl-inner core oligosaccharide lipid A → core oligosaccharide lipid A + ADP  (cytosol_0)
   Genes: unknown gene

355. Malonyl-CoA:anthranilate N-malonyltransferase (rxn00730_c0), EC 2.3.1.113
   Malonyl-CoA + Anthranilate ⇌ CoA + N-Malonylanthranilate  (cytosol_0)
   Genes: fig|1736216.4.peg.3034

356. biotin-carboxyl-carrier-protein:carbon-dioxide ligase (ADP-forming) (rxn06672_c0), EC 6.3.4.14
   ATP + H2CO3 + Holo-[carboxylase] ⇌ ADP + Phosphate + H+ + Carboxybiotin-carboxyl-carrier protein  (cytosol_0)
   Genes: unknown gene and fig|1736216.4.peg.1863 and fig|1736216.4.peg.1269 and fig|1736216.4.peg.1268

357. Acetyl-CoA:carbon-dioxide ligase (ADP-forming) (rxn06673_c0), EC 6.4.1.2
   Acetyl-CoA + Carboxybiotin-carboxyl-carrier protein → Malonyl-CoA + Holo-[carboxylase]  (cytosol_0)
   Genes: fig|1736216.4.peg.2413 and fig|1736216.4.peg.16

358. Malonyl-CoA:3,4-dichloroaniline N-malonyltransferase (rxn02843_c0), EC 2.3.1.114
   Malonyl-CoA + 3,4-Dichloroaniline ⇌ CoA + N-(3,4-Dichlorophenyl)-malonamate  (cytosol_0)
   Genes: fig|1736216.4.peg.772

359. glycogen synthase (ADPGlc) (rxn08615_c0), EC 2.4.1.21
   ADPglucose + glycogen(n-1) ⇌ ADP + Glycogen  (cytosol_0)
   Genes: fig|1736216.4.peg.3123

360. 1 4 alpha glucan branching enzyme (rxn05740_c0)
   Phosphate + Glycogen ⇌ Glucose-1-phosphate + glycogen(n-1)  (cytosol_0)
   Genes: fig|1736216.4.peg.3120